Path2Models BMID000000142590: Fatty acid degradation
Organism: Corynebacterium pseudotuberculosis 31
9 reactions and 4 genes.
The model assigns no subsystems; reactions are grouped by the KEGG pathway of their KEGG reaction, so a group may be only a fragment of its pathway. Arrows are two-way because the pipeline did not curate directions.

- H2O + crotonoyl-CoA(4-) <-> (S)-3-hydroxybutanoyl-CoA(4-) in the intracellular. (S)-3-Hydroxybutanoyl-CoA hydro-lyase (EC 4.2.1.-, 4.2.1.116, 4.2.1.17, 4.2.1.55), encoded by Cp31_0617. KEGG R03026.
- H2O + trans-hex-2-enoyl-CoA <-> (S)-3-hydroxyhexanoyl-CoA in the intracellular. (S)-Hydroxyhexanoyl-CoA hydro-lyase (EC 4.2.1.-, 4.2.1.17, 4.2.1.74), encoded by Cp31_0617. KEGG R04749.
- H2O + trans-oct-2-enoyl-CoA <-> (S)-3-hydroxyoctanoyl-CoA in the intracellular. (S)-Hydroxyoctanoyl-CoA hydro-lyase (EC 4.2.1.17, 4.2.1.74), encoded by Cp31_0617. KEGG R04746.
- H2O + trans-dec-2-enoyl-CoA <-> (S)-3-hydroxydecanoyl-CoA in the intracellular. (S)-Hydroxydecanoyl-CoA hydro-lyase (EC 4.2.1.17, 4.2.1.74), encoded by Cp31_0617. KEGG R04744.
- H2O + trans-dodec-2-enoyl-CoA(4-) <-> (S)-3-hydroxylauroyl-CoA in the intracellular. (S)-3-Hydroxydodecanoyl-CoA hydro-lyase (EC 4.2.1.17, 4.2.1.74), encoded by Cp31_0617. KEGG R04170.
- H(+) + NADH(2-) + aldehyde <-> NAD(+) + a primary alcohol in the intracellular. primary_alcohol:NAD+ oxidoreductase (EC 1.1.1.1, 1.1.1.71), encoded by Cp31_1883. KEGG R00623, R07326.
- H2O + trans-tetradec-2-enoyl-CoA <-> (S)-3-hydroxytetradecanoyl-CoA in the intracellular. (S)-3-Hydroxytetradecanoyl-CoA hydro-lyase (EC 4.2.1.17, 4.2.1.74), encoded by Cp31_0617. KEGG R04740.
- H2O + (E)-hexadec-2-enoyl-CoA <-> (S)-3-hydroxypalmitoyl-CoA in the intracellular. (S)-3-Hydroxyhexadecanoyl-CoA hydro-lyase (EC 4.2.1.17, 4.2.1.74), encoded by Cp31_0617. KEGG R04738.
- diphosphate(3-) + AMP + palmitoyl-CoA <-> palmitate + CoA + ATP in the intracellular. Palmitate:CoA ligase (AMP-forming) (EC 6.2.1.12, 6.2.1.3), encoded by Cp31_0264 or Cp31_1530. KEGG R01280.